One subsystem of AGORA2 Escherichia coli O157 H7 str LSU 61, a genome-scale metabolic model of Escherichia coli O157 H7 str LSU 61, version 2.01: 1129 reactions (part 5 of 6).

reaction | equation | compartment | EC | gene rule | PMID
D-Mannitol diffusion extracellular to periplasm | D-Mannitol [extracellular space] ⇌ D-Mannitol [periplasm] | several | - | - | -
mannitol transport via PEP:Pyr PTS, periplasmatic | D-Mannitol [periplasm] + Phosphoenolpyruvate [cytosol] → D-Mannitol 1-phosphate [cytosol] + Pyruvate [cytosol] | several | - | - | -
3-(n-Morpholino)Propanesulfonic Acid diffusion extracellular to periplasm | 3-(n-Morpholino)Propanesulfonic Acid [extracellular space] ⇌ 3-(n-Morpholino)Propanesulfonic Acid [periplasm] | several | - | - | -
MOPS transport via ABC system, periplasmatic | ATP [cytosol] + H2O [cytosol] + 3-(n-Morpholino)Propanesulfonic Acid [periplasm] → ADP [cytosol] + H+ [cytosol] + 3-(n-Morpholino)Propanesulfonic Acid [cytosol] + phosphate [cytosol] | several | - | - | -
Menaquinone 7 secretion, periplasmatic | Menaquinone 7 [cytosol] → Menaquinone 7 [periplasm] | several | - | - | -
Menaquinone 7 diffusion extracellular to periplasm | Menaquinone 7 [extracellular space] ⇌ Menaquinone 7 [periplasm] | several | - | - | -
Morphine 3-Glucuronide diffusion extracellular to periplasm | Morphine 3-Glucuronide [extracellular space] ⇌ Morphine 3-Glucuronide [periplasm] | several | - | - | -
Glucuronate transport in via proton symport Morphine 3-Glucuronide, periplasmatic | H+ [periplasm] + Morphine 3-Glucuronide [periplasm] → H+ [cytosol] + Morphine 3-Glucuronide [cytosol] | several | - | - | -
Morphine 6-Glucuronide diffusion extracellular to periplasm | Morphine 6-Glucuronide [extracellular space] ⇌ Morphine 6-Glucuronide [periplasm] | several | - | - | -
Glucuronate transport in via proton symport Morphine 6-Glucuronide, periplasmatic | H+ [periplasm] + Morphine 6-Glucuronide [periplasm] → H+ [cytosol] + Morphine 6-Glucuronide [cytosol] | several | - | - | -
beta-glucuronidase reaction product export Morphine, periplasmatic | Morphine [cytosol] → Morphine [periplasm] | several | - | - | -
Morphine diffusion extracellular to periplasm | Morphine [extracellular space] ⇌ Morphine [periplasm] | several | - | - | -
methanesulfonate diffusion extracellular to periplasm | methanesulfonate [extracellular space] ⇌ methanesulfonate [periplasm] | several | - | - | -
methanesulfonate transport via ABC system (periplasm), periplasmatic | ATP [cytosol] + H2O [cytosol] + methanesulfonate [periplasm] → ADP [cytosol] + H+ [cytosol] + methanesulfonate [cytosol] + phosphate [cytosol] | several | - | - | -
Transport of Thf, Extracellular , periplasmatic | 5-Methyltetrahydrofolate [cytosol] → 5-Methyltetrahydrofolate [periplasm] | several | - | - | -
Metronidazole Beta-D-Glucuronide diffusion extracellular to periplasm | Metronidazole Beta-D-Glucuronide [extracellular space] ⇌ Metronidazole Beta-D-Glucuronide [periplasm] | several | - | - | -
Glucuronate transport in via proton symport Metronidazole Beta-D-Glucuronide, periplasmatic | H+ [periplasm] + Metronidazole Beta-D-Glucuronide [periplasm] → H+ [cytosol] + Metronidazole Beta-D-Glucuronide [cytosol] | several | - | - | -
beta-glucuronidase reaction product export Metronidazole, periplasmatic | Metronidazole [cytosol] → Metronidazole [periplasm] | several | - | - | -
Metronidazole diffusion extracellular to periplasm | Metronidazole [extracellular space] ⇌ Metronidazole [periplasm] | several | - | - | -
Sodium diffusion extracellular to periplasm | Sodium [extracellular space] ⇌ Sodium [periplasm] | several | - | - | -
Nicotinic acid transport by proton symport reversible, periplasmatic | H+ [cytosol] + Nicotinate [cytosol] ⇌ H+ [periplasm] + Nicotinate [periplasm] | several | - | - | -
Nicotinate diffusion extracellular to periplasm | Nicotinate [extracellular space] ⇌ Nicotinate [periplasm] | several | - | - | -
Sodium Proton Antiporter (H:Na Is 1:1), periplasmatic | H+ [periplasm] + Sodium [cytosol] ⇌ H+ [cytosol] + Sodium [periplasm] | several | - | - | -
Nicotinamide transport by proton symport reversible, periplasmatic | H+ [cytosol] + Nicotinamide [cytosol] ⇌ H+ [periplasm] + Nicotinamide [periplasm] | several | - | - | -
Nicotinamide diffusion extracellular to periplasm | Nicotinamide [extracellular space] ⇌ Nicotinamide [periplasm] | several | - | - | -
Nitrosochloramphenicol diffusion extracellular to periplasm | Nitrosochloramphenicol [extracellular space] ⇌ Nitrosochloramphenicol [periplasm] | several | - | - | -
Transport of Ammonium ion, periplasmatic | Ammonium [periplasm] ⇌ Ammonium [cytosol] | several | - | - | -
Ammonium diffusion extracellular to periplasm | Ammonium [extracellular space] ⇌ Ammonium [periplasm] | several | - | - | -
NMN diffusion extracellular to periplasm | NMN [extracellular space] ⇌ NMN [periplasm] | several | - | - | -
NMN permease, periplasmatic | NMN [periplasm] → NMN [cytosol] | several | - | - | -
Nitrite diffusion extracellular to periplasm | Nitrite [extracellular space] ⇌ Nitrite [periplasm] | several | - | - | -
nitrite transport in via proton symport, irreversible, periplasmatic | H+ [periplasm] + Nitrite [periplasm] → H+ [cytosol] + Nitrite [cytosol] | several | - | - | -
nitrate transport in via nitrite antiport, periplasmatic | Nitrite [cytosol] + Nitrate [periplasm] → Nitrite [periplasm] + Nitrate [cytosol] | several | - | - | -
Nitrate diffusion extracellular to periplasm | Nitrate [extracellular space] ⇌ Nitrate [periplasm] | several | - | - | -
nitrate transport via ABC system, periplasmatic | ATP [cytosol] + H2O [cytosol] + Nitrate [periplasm] → ADP [cytosol] + H+ [cytosol] + Nitrate [cytosol] + phosphate [cytosol] | several | 3.6.3.26 | - | -
Nisoldipine (M5) Glucuronide diffusion extracellular to periplasm | Nisoldipine (M5) Glucuronide [extracellular space] ⇌ Nisoldipine (M5) Glucuronide [periplasm] | several | - | - | -
Glucuronate transport in via proton symport Nisoldipine (M5) Glucuronide, periplasmatic | H+ [periplasm] + Nisoldipine (M5) Glucuronide [periplasm] → H+ [cytosol] + Nisoldipine (M5) Glucuronide [cytosol] | several | - | - | -
beta-glucuronidase reaction product export Nisoldipine (M5), periplasmatic | Nisoldipine (M5) [cytosol] → Nisoldipine (M5) [periplasm] | several | - | - | -
Nisoldipine (M5) diffusion extracellular to periplasm | Nisoldipine (M5) [extracellular space] ⇌ Nisoldipine (M5) [periplasm] | several | - | - | -
Norverapamil Glucuronide diffusion extracellular to periplasm | Norverapamil Glucuronide [extracellular space] ⇌ Norverapamil Glucuronide [periplasm] | several | - | - | -
Glucuronate transport in via proton symport Norverapamil Glucuronide, periplasmatic | H+ [periplasm] + Norverapamil Glucuronide [periplasm] → H+ [cytosol] + Norverapamil Glucuronide [cytosol] | several | - | - | -
Norverapamil diffusion extracellular to periplasm | Norverapamil [extracellular space] ⇌ Norverapamil [periplasm] | several | - | - | -
Nitrazepam, Benzalin, Neozepam diffusion extracellular to periplasm | Nitrazepam, Benzalin, Neozepam [extracellular space] ⇌ Nitrazepam, Benzalin, Neozepam [periplasm] | several | - | - | -
N-Hydroxylated Phenacetin Glucuronide diffusion extracellular to periplasm | N-Hydroxylated Phenacetin Glucuronide [extracellular space] ⇌ N-Hydroxylated Phenacetin Glucuronide [periplasm] | several | - | - | -
Glucuronate transport in via proton symport N-Hydroxylated Phenacetin Glucuronide, periplasmatic | N-Hydroxylated Phenacetin Glucuronide [periplasm] + H+ [periplasm] → N-Hydroxylated Phenacetin Glucuronide [cytosol] + H+ [cytosol] | several | - | - | -
beta-glucuronidase reaction product export N-Hydroxylated Phenacetin, periplasmatic | N-Hydroxylated Phenacetin [cytosol] → N-Hydroxylated Phenacetin [periplasm] | several | - | - | -
N-Hydroxylated Phenacetin diffusion extracellular to periplasm | N-Hydroxylated Phenacetin [extracellular space] ⇌ N-Hydroxylated Phenacetin [periplasm] | several | - | - | -
O2 transport in via diffusion, periplasmatic | O2 [periplasm] → O2 [cytosol] | several | - | - | -
O2 diffusion extracellular to periplasm | O2 [extracellular space] ⇌ O2 [periplasm] | several | - | - | -
octadecanoate (n-C18:0) diffusion extracellular to periplasm | octadecanoate (n-C18:0) [extracellular space] ⇌ octadecanoate (n-C18:0) [periplasm] | several | - | - | -
Octadecanoate transport via proton symport, periplasmatic | H+ [periplasm] + octadecanoate (n-C18:0) [periplasm] → H+ [cytosol] + octadecanoate (n-C18:0) [cytosol] | several | - | - | -
O-Desmethylepigalantamine Glucuronide diffusion extracellular to periplasm | O-Desmethylepigalantamine Glucuronide [extracellular space] ⇌ O-Desmethylepigalantamine Glucuronide [periplasm] | several | - | - | -
Glucuronate transport in via proton symport O-Desmethylepigalantamine Glucuronide, periplasmatic | H+ [periplasm] + O-Desmethylepigalantamine Glucuronide [periplasm] → H+ [cytosol] + O-Desmethylepigalantamine Glucuronide [cytosol] | several | - | - | -
beta-glucuronidase reaction product export O-Desmethylepigalantamine, periplasmatic | O-Desmethylepigalantamine [cytosol] → O-Desmethylepigalantamine [periplasm] | several | - | - | -
O-Desmethylepigalantamine diffusion extracellular to periplasm | O-Desmethylepigalantamine [extracellular space] ⇌ O-Desmethylepigalantamine [periplasm] | several | - | - | -
O-Desmethylgalantamine Glucuronide diffusion extracellular to periplasm | O-Desmethylgalantamine Glucuronide [extracellular space] ⇌ O-Desmethylgalantamine Glucuronide [periplasm] | several | - | - | -
Glucuronate transport in via proton symport O-Desmethylgalantamine Glucuronide, periplasmatic | H+ [periplasm] + O-Desmethylgalantamine Glucuronide [periplasm] → H+ [cytosol] + O-Desmethylgalantamine Glucuronide [cytosol] | several | - | - | -
beta-glucuronidase reaction product export O-Desmethylgalantamine, periplasmatic | O-Desmethylgalantamine [cytosol] → O-Desmethylgalantamine [periplasm] | several | - | - | -
O-Desmethylgalantamine diffusion extracellular to periplasm | O-Desmethylgalantamine [extracellular space] ⇌ O-Desmethylgalantamine [periplasm] | several | - | - | -
Etravarine Monohydroxylated Glucuronide (M7) diffusion extracellular to periplasm | Etravarine Monohydroxylated Glucuronide (M7) [extracellular space] ⇌ Etravarine Monohydroxylated Glucuronide (M7) [periplasm] | several | - | - | -
Glucuronate transport in via proton symport Etravarine Monohydroxylated Glucuronide (M7), periplasmatic | H+ [periplasm] + Etravarine Monohydroxylated Glucuronide (M7) [periplasm] → H+ [cytosol] + Etravarine Monohydroxylated Glucuronide (M7) [cytosol] | several | - | - | -
beta-glucuronidase reaction product export Etravarine Monohydroxylated (M1  M2  M3), periplasmatic | Etravarine Monohydroxylated (M1, M2, M3) [cytosol] → Etravarine Monohydroxylated (M1, M2, M3) [periplasm] | several | - | - | -
Etravarine Monohydroxylated (M1, M2, M3) diffusion extracellular to periplasm | Etravarine Monohydroxylated (M1, M2, M3) [extracellular space] ⇌ Etravarine Monohydroxylated (M1, M2, M3) [periplasm] | several | - | - | -
Phenobarbital O-Glucuronide diffusion extracellular to periplasm | Phenobarbital O-Glucuronide [extracellular space] ⇌ Phenobarbital O-Glucuronide [periplasm] | several | - | - | -
Glucuronate transport in via proton symport Phenobarbital O-Glucuronide, periplasmatic | H+ [periplasm] + Phenobarbital O-Glucuronide [periplasm] → H+ [cytosol] + Phenobarbital O-Glucuronide [cytosol] | several | - | - | -
beta-glucuronidase reaction product export P-Hydroxyphenobarbital, periplasmatic | P-Hydroxyphenobarbital [cytosol] → P-Hydroxyphenobarbital [periplasm] | several | - | - | -
P-Hydroxyphenobarbital diffusion extracellular to periplasm | P-Hydroxyphenobarbital [extracellular space] ⇌ P-Hydroxyphenobarbital [periplasm] | several | - | - | -
phenylacetate diffusion extracellular to periplasm | phenylacetate [extracellular space] ⇌ phenylacetate [periplasm] | several | - | - | -
phenylacetate transport in via proton symporter, periplasmatic | H+ [periplasm] + phenylacetate [periplasm] ⇌ H+ [cytosol] + phenylacetate [cytosol] | several | - | - | -
Lead diffusion extracellular to periplasm | Lead [extracellular space] ⇌ Lead [periplasm] | several | - | - | -
Lead (Pb+2) ABC transporter, periplasmatic | ATP [cytosol] + H2O [cytosol] + Lead [cytosol] → ADP [cytosol] + H+ [cytosol] + Lead [periplasm] + phosphate [cytosol] | several | - | - | -
p-Cresol diffusion extracellular to periplasm | p-Cresol [extracellular space] ⇌ p-Cresol [periplasm] | several | - | - | -
p-cresol transport via proton symport, periplasmatic | H+ [periplasm] + p-Cresol [periplasm] ⇌ H+ [cytosol] + p-Cresol [cytosol] | several | - | - | -
Protoheme diffusion extracellular to periplasm | Protoheme [extracellular space] ⇌ Protoheme [periplasm] | several | - | - | -
Heme transport via ABC system, periplasmatic | ATP [cytosol] + H2O [cytosol] + Protoheme [periplasm] → ADP [cytosol] + H+ [cytosol] + Protoheme [cytosol] + phosphate [cytosol] | several | - | - | -
L-phenylalanine diffusion extracellular to periplasm | L-phenylalanine [extracellular space] ⇌ L-phenylalanine [periplasm] | several | - | - | -
L-phenylalanine transport via proton symport, periplasmatic | H+ [periplasm] + L-phenylalanine [periplasm] → H+ [cytosol] + L-phenylalanine [cytosol] | several | - | - | -
Transport of L-Phenylalanine  via Diffusion, periplasmatic | L-phenylalanine [periplasm] ⇌ L-phenylalanine [cytosol] | several | - | - | -
3-(3-Hydroxyphenyl)Propionate Glucuronide diffusion extracellular to periplasm | 3-(3-Hydroxyphenyl)Propionate Glucuronide [extracellular space] ⇌ 3-(3-Hydroxyphenyl)Propionate Glucuronide [periplasm] | several | - | - | -
Glucuronate transport in via proton symport 3-(3-Hydroxyphenyl)Propionate Glucuronide, periplasmatic | H+ [periplasm] + 3-(3-Hydroxyphenyl)Propionate Glucuronide [periplasm] → H+ [cytosol] + 3-(3-Hydroxyphenyl)Propionate Glucuronide [cytosol] | several | - | - | -
beta-glucuronidase reaction product export 3-(3-hydroxyphenyl)propionate, periplasmatic | p-hydroxyphenylpropionic acid [cytosol] → p-hydroxyphenylpropionic acid [periplasm] | several | - | - | -
p-hydroxyphenylpropionic acid diffusion extracellular to periplasm | p-hydroxyphenylpropionic acid [extracellular space] ⇌ p-hydroxyphenylpropionic acid [periplasm] | several | - | - | -
Phenacetin Glucuronide diffusion extracellular to periplasm | Phenacetin Glucuronide [extracellular space] ⇌ Phenacetin Glucuronide [periplasm] | several | - | - | -
Glucuronate transport in via proton symport Phenacetin Glucuronide, periplasmatic | H+ [periplasm] + Phenacetin Glucuronide [periplasm] → H+ [cytosol] + Phenacetin Glucuronide [cytosol] | several | - | - | -
Pimelate diffusion extracellular to periplasm | Pimelate [extracellular space] ⇌ Pimelate [periplasm] | several | - | - | -
pimelate transport via diffusion, reversible, periplasmatic | Pimelate [periplasm] ⇌ Pimelate [cytosol] | several | - | - | -
phosphate transport via ABC system, periplasmatic | ATP [cytosol] + H2O [cytosol] + phosphate [periplasm] → ADP [cytosol] + H+ [cytosol] + 2 phosphate [cytosol] | several | - | - | -
PIt6b irreversible, periplasmatic | H+ [periplasm] + phosphate [periplasm] → H+ [cytosol] + phosphate [cytosol] | several | - | - | -
PIt7ir, periplasmatic | 3 Sodium [periplasm] + phosphate [periplasm] → 3 Sodium [cytosol] + phosphate [cytosol] | several | - | - | -
hydrogenphosphate diffusion extracellular to periplasm | phosphate [extracellular space] ⇌ phosphate [periplasm] | several | - | - | -
(R)-Pantothenate diffusion extracellular to periplasm | (R)-Pantothenate [extracellular space] ⇌ (R)-Pantothenate [periplasm] | several | - | - | -
Pantothenate sodium symporter, periplasmatic | Sodium [periplasm] + (R)-Pantothenate [periplasm] → Sodium [cytosol] + (R)-Pantothenate [cytosol] | several | - | - | -
Propionate transport via proton symport reversible, periplasmatic | H+ [cytosol] + Propionate [cytosol] ⇌ H+ [periplasm] + Propionate [periplasm] | several | - | - | -
propionate diffusion extracellular to periplasm | Propionate [extracellular space] ⇌ Propionate [periplasm] | several | - | - | -
Diphosphate export via proton symport, periplasmatic | H+ [cytosol] + Diphosphate [cytosol] → H+ [periplasm] + Diphosphate [periplasm] | several | - | - | -
Diphosphate diffusion extracellular to periplasm | Diphosphate [extracellular space] ⇌ Diphosphate [periplasm] | several | - | - | -
Phenylpropanoate diffusion extracellular to periplasm | Phenylpropanoate [extracellular space] ⇌ Phenylpropanoate [periplasm] | several | - | - | -
3-phenylpropionate transport via proton symport, reversible, periplasmatic | H+ [periplasm] + Phenylpropanoate [periplasm] ⇌ H+ [cytosol] + Phenylpropanoate [cytosol] | several | - | - | -
Probenecid Acyl Beta-D-Glucuronide diffusion extracellular to periplasm | Probenecid Acyl Beta-D-Glucuronide [extracellular space] ⇌ Probenecid Acyl Beta-D-Glucuronide [periplasm] | several | - | - | -
Glucuronate transport in via proton symport Probenecid Acyl Beta-D-Glucuronide, periplasmatic | H+ [periplasm] + Probenecid Acyl Beta-D-Glucuronide [periplasm] → H+ [cytosol] + Probenecid Acyl Beta-D-Glucuronide [cytosol] | several | - | - | -
beta-glucuronidase reaction product export Probenecid, periplasmatic | Probenecid [cytosol] → Probenecid [periplasm] | several | - | - | -
Probenecid diffusion extracellular to periplasm | Probenecid [extracellular space] ⇌ Probenecid [periplasm] | several | - | - | -
Prontosil Glucuronide diffusion extracellular to periplasm | Prontosil Glucuronide [extracellular space] ⇌ Prontosil Glucuronide [periplasm] | several | - | - | -
Glucuronate transport in via proton symport Prontosil Glucuronide, periplasmatic | H+ [periplasm] + Prontosil Glucuronide [periplasm] → H+ [cytosol] + Prontosil Glucuronide [cytosol] | several | - | - | -
beta-glucuronidase reaction product export Prontosil, periplasmatic | Prontosil [cytosol] → Prontosil [periplasm] | several | - | - | -
Prontosil diffusion extracellular to periplasm | Prontosil [extracellular space] ⇌ Prontosil [periplasm] | several | - | - | -
Propranolol Glucuronide diffusion extracellular to periplasm | Propranolol Glucuronide [extracellular space] ⇌ Propranolol Glucuronide [periplasm] | several | - | - | -
Glucuronate transport in via proton symport Propranolol Glucuronide, periplasmatic | H+ [periplasm] + Propranolol Glucuronide [periplasm] → H+ [cytosol] + Propranolol Glucuronide [cytosol] | several | - | - | -
beta-glucuronidase reaction product export Propranolol, periplasmatic | Propranolol [cytosol] → Propranolol [periplasm] | several | - | - | -
Propranolol diffusion extracellular to periplasm | Propranolol [extracellular space] ⇌ Propranolol [periplasm] | several | - | - | -
L-proline diffusion extracellular to periplasm | L-proline [extracellular space] ⇌ L-proline [periplasm] | several | - | - | -
Transport of Proline via Pat4, periplasmatic | L-proline [periplasm] ⇌ L-proline [cytosol] | several | - | - | -
L-proline transport via ABC system, periplasmatic | ATP [cytosol] + H2O [cytosol] + L-proline [periplasm] → ADP [cytosol] + H+ [cytosol] + phosphate [cytosol] + L-proline [cytosol] | several | - | - | -
L proline transport in via proton symport, periplasmatic | H+ [periplasm] + L-proline [periplasm] → H+ [cytosol] + L-proline [cytosol] | several | - | - | -
Na+/Proline-L Symporter, periplasmatic | Sodium [periplasm] + L-proline [periplasm] → Sodium [cytosol] + L-proline [cytosol] | several | - | - | -
Paroxetine Mii Glucuronide diffusion extracellular to periplasm | Paroxetine Mii Glucuronide [extracellular space] ⇌ Paroxetine Mii Glucuronide [periplasm] | several | - | - | -
Glucuronate transport in via proton symport Paroxetine Mii Glucuronide, periplasmatic | H+ [periplasm] + Paroxetine Mii Glucuronide [periplasm] → H+ [cytosol] + Paroxetine Mii Glucuronide [cytosol] | several | - | - | -
beta-glucuronidase reaction product export Paroxetine Mii, periplasmatic | Paroxetine Mii [cytosol] → Paroxetine Mii [periplasm] | several | - | - | -
Paroxetine Mii diffusion extracellular to periplasm | Paroxetine Mii [extracellular space] ⇌ Paroxetine Mii [periplasm] | several | - | - | -
Paroxetine Mi Glucuronide diffusion extracellular to periplasm | Paroxetine Mi Glucuronide [extracellular space] ⇌ Paroxetine Mi Glucuronide [periplasm] | several | - | - | -
Glucuronate transport in via proton symport Paroxetine Mi Glucuronide, periplasmatic | H+ [periplasm] + Paroxetine Mi Glucuronide [periplasm] → H+ [cytosol] + Paroxetine Mi Glucuronide [cytosol] | several | - | - | -
beta-glucuronidase reaction product export Paroxetine Mi, periplasmatic | Paroxetine Mi [cytosol] → Paroxetine Mi [periplasm] | several | - | - | -
Paroxetine Mi diffusion extracellular to periplasm | Paroxetine Mi [extracellular space] ⇌ Paroxetine Mi [periplasm] | several | - | - | -
pitavastatin-glucuronide diffusion extracellular to periplasm | pitavastatin-glucuronide [extracellular space] ⇌ pitavastatin-glucuronide [periplasm] | several | - | - | -
Glucuronate transport in via proton symport pitavastatin-glucuronide, periplasmatic | H+ [periplasm] + pitavastatin-glucuronide [periplasm] → H+ [cytosol] + pitavastatin-glucuronide [cytosol] | several | - | - | -
beta-glucuronidase reaction product export pitavastatin, periplasmatic | pitavastatin [cytosol] → pitavastatin [periplasm] | several | - | - | -
pitavastatin diffusion extracellular to periplasm | pitavastatin [extracellular space] ⇌ pitavastatin [periplasm] | several | - | - | -
pravastatin glucuronide diffusion extracellular to periplasm | pravastatin glucuronide [extracellular space] ⇌ pravastatin glucuronide [periplasm] | several | - | - | -
Glucuronate transport in via proton symport pravastatin glucuronide, periplasmatic | H+ [periplasm] + pravastatin glucuronide [periplasm] → H+ [cytosol] + pravastatin glucuronide [cytosol] | several | - | - | -
beta-glucuronidase reaction product export pravastatin, periplasmatic | pravastatin [cytosol] → pravastatin [periplasm] | several | - | - | -
pravastatin diffusion extracellular to periplasm | pravastatin [extracellular space] ⇌ pravastatin [periplasm] | several | - | - | -
Pyridoxamine diffusion extracellular to periplasm | Pyridoxamine [extracellular space] ⇌ Pyridoxamine [periplasm] | several | - | - | -
Pyridoxamine transport via ECF transporter, periplasmatic | ATP [cytosol] + H2O [cytosol] + Pyridoxamine [periplasm] → ADP [cytosol] + H+ [cytosol] + phosphate [cytosol] + Pyridoxamine [cytosol] | several | - | - | -
Pyridoxine diffusion extracellular to periplasm | Pyridoxine [extracellular space] ⇌ Pyridoxine [periplasm] | several | - | - | -
Pyridoxine transport via ECF transporter, periplasmatic | ATP [cytosol] + H2O [cytosol] + Pyridoxine [periplasm] → ADP [cytosol] + H+ [cytosol] + phosphate [cytosol] + Pyridoxine [cytosol] | several | - | - | -
Pyridoxal diffusion extracellular to periplasm | Pyridoxal [extracellular space] ⇌ Pyridoxal [periplasm] | several | - | - | -
Pyridoxal transport via ECF transporter, periplasmatic | ATP [cytosol] + H2O [cytosol] + Pyridoxal [periplasm] → ADP [cytosol] + H+ [cytosol] + phosphate [cytosol] + Pyridoxal [cytosol] | several | - | - | -
Ubiquinone-8 diffusion extracellular to periplasm | Ubiquinone-8 [extracellular space] ⇌ Ubiquinone-8 [periplasm] | several | - | - | -
Lactam N-Glucuronide Of R406 diffusion extracellular to periplasm | Lactam N-Glucuronide Of R406 [extracellular space] ⇌ Lactam N-Glucuronide Of R406 [periplasm] | several | - | - | -
Glucuronate transport in via proton symport Lactam N-Glucuronide Of R406, periplasmatic | H+ [periplasm] + Lactam N-Glucuronide Of R406 [periplasm] → H+ [cytosol] + Lactam N-Glucuronide Of R406 [cytosol] | several | - | - | -
beta-glucuronidase reaction product export R406, periplasmatic | R406 [cytosol] → R406 [periplasm] | several | - | - | -
R406 diffusion extracellular to periplasm | R406 [extracellular space] ⇌ R406 [periplasm] | several | - | - | -
Glucuronide R529 diffusion extracellular to periplasm | Glucuronide R529 [extracellular space] ⇌ Glucuronide R529 [periplasm] | several | - | - | -
Glucuronate transport in via proton symport Glucuronide R529, periplasmatic | H+ [periplasm] + Glucuronide R529 [periplasm] → H+ [cytosol] + Glucuronide R529 [cytosol] | several | - | - | -
beta-glucuronidase reaction product export R529, periplasmatic | R529 [cytosol] → R529 [periplasm] | several | - | - | -
R529 diffusion extracellular to periplasm | R529 [extracellular space] ⇌ R529 [periplasm] | several | - | - | -
R788 (Fostamatinib) diffusion extracellular to periplasm | R788 (Fostamatinib) [extracellular space] ⇌ R788 (Fostamatinib) [periplasm] | several | - | - | -
regorafenib-N-?î?Ö-glucuronide diffusion extracellular to periplasm | regorafenib-N-ß-glucuronide [extracellular space] ⇌ regorafenib-N-ß-glucuronide [periplasm] | several | - | - | -
Glucuronate transport in via proton symport regorafenib-glucuronide, periplasmatic | H+ [periplasm] + regorafenib-N-ß-glucuronide [periplasm] → H+ [cytosol] + regorafenib-N-ß-glucuronide [cytosol] | several | - | - | -
beta-glucuronidase reaction product export regorafenib, periplasmatic | Regorafenib [cytosol] → Regorafenib [periplasm] | several | - | - | -
Regorafenib diffusion extracellular to periplasm | Regorafenib [extracellular space] ⇌ Regorafenib [periplasm] | several | - | - | -
Repaglinide Acyl-Beta-D-Glucuronide diffusion extracellular to periplasm | Repaglinide Acyl-Beta-D-Glucuronide [extracellular space] ⇌ Repaglinide Acyl-Beta-D-Glucuronide [periplasm] | several | - | - | -
Glucuronate transport in via proton symport Repaglinide Acyl-Beta-D-Glucuronide, periplasmatic | H+ [periplasm] + Repaglinide Acyl-Beta-D-Glucuronide [periplasm] → H+ [cytosol] + Repaglinide Acyl-Beta-D-Glucuronide [cytosol] | several | - | - | -
beta-glucuronidase reaction product export Repaglinide, periplasmatic | Repaglinide [cytosol] → Repaglinide [periplasm] | several | - | - | -
Repaglinide diffusion extracellular to periplasm | Repaglinide [extracellular space] ⇌ Repaglinide [periplasm] | several | - | - | -
Riboflavin diffusion extracellular to periplasm | Riboflavin [extracellular space] ⇌ Riboflavin [periplasm] | several | - | - | -
riboflavin transport in via proton symport reversible, periplasmatic | H+ [periplasm] + Riboflavin [periplasm] ⇌ H+ [cytosol] + Riboflavin [cytosol] | several | - | - | -
D-ribose diffusion extracellular to periplasm | D-ribose [extracellular space] ⇌ D-ribose [periplasm] | several | - | - | -
D-ribose transport via ABC system, periplasmatic | ATP [cytosol] + H2O [cytosol] + D-ribose [periplasm] → ADP [cytosol] + H+ [cytosol] + phosphate [cytosol] + D-ribose [cytosol] | several | 3.6.3.17 | - | -
D-ribose transport out via ABC system, periplasmatic | ATP [cytosol] + H2O [cytosol] + D-ribose [cytosol] → ADP [cytosol] + H+ [cytosol] + phosphate [cytosol] + D-ribose [periplasm] | several | - | - | -
SKF 104557 Carbamyl Glucuronide diffusion extracellular to periplasm | SKF 104557 Carbamyl Glucuronide [extracellular space] ⇌ SKF 104557 Carbamyl Glucuronide [periplasm] | several | - | - | -
Glucuronate transport in via proton symport SKF 104557 Carbamyl Glucuronide, periplasmatic | H+ [periplasm] + SKF 104557 Carbamyl Glucuronide [periplasm] → H+ [cytosol] + SKF 104557 Carbamyl Glucuronide [cytosol] | several | - | - | -
beta-glucuronidase reaction product export SKF 104557  (N-Despropyl Ropinirole), periplasmatic | SKF 104557 (N-Despropyl Ropinirole) [cytosol] → SKF 104557 (N-Despropyl Ropinirole) [periplasm] | several | - | - | -
SKF 104557  (N-Despropyl Ropinirole) diffusion extracellular to periplasm | SKF 104557 (N-Despropyl Ropinirole) [extracellular space] ⇌ SKF 104557 (N-Despropyl Ropinirole) [periplasm] | several | - | - | -
SKF 96990 Glucuronide diffusion extracellular to periplasm | SKF 96990 Glucuronide [extracellular space] ⇌ SKF 96990 Glucuronide [periplasm] | several | - | - | -
Glucuronate transport in via proton symport SKF 96990 Glucuronide, periplasmatic | H+ [periplasm] + SKF 96990 Glucuronide [periplasm] → H+ [cytosol] + SKF 96990 Glucuronide [cytosol] | several | - | - | -
beta-glucuronidase reaction product export SKF 96990, periplasmatic | SKF 96990 [cytosol] → SKF 96990 [periplasm] | several | - | - | -
SKF 96990 diffusion extracellular to periplasm | SKF 96990 [extracellular space] ⇌ SKF 96990 [periplasm] | several | - | - | -
SKF 89124 Glucuronide diffusion extracellular to periplasm | SKF 89124 Glucuronide [extracellular space] ⇌ SKF 89124 Glucuronide [periplasm] | several | - | - | -
Glucuronate transport in via proton symport SKF 89124 Glucuronide, periplasmatic | H+ [periplasm] + SKF 89124 Glucuronide [periplasm] → H+ [cytosol] + SKF 89124 Glucuronide [cytosol] | several | - | - | -
beta-glucuronidase reaction product export Hydroxy Ropinirole, periplasmatic | Hydroxy Ropinirole [cytosol] → Hydroxy Ropinirole [periplasm] | several | - | - | -
Hydroxy Ropinirole diffusion extracellular to periplasm | Hydroxy Ropinirole [extracellular space] ⇌ Hydroxy Ropinirole [periplasm] | several | - | - | -
rosuvastatin-glucuronide diffusion extracellular to periplasm | rosuvastatin-glucuronide [extracellular space] ⇌ rosuvastatin-glucuronide [periplasm] | several | - | - | -
Glucuronate transport in via proton symport rosuvastatin-glucuronide, periplasmatic | H+ [periplasm] + rosuvastatin-glucuronide [periplasm] → H+ [cytosol] + rosuvastatin-glucuronide [cytosol] | several | - | - | -
beta-glucuronidase reaction product export rosuvastatin, periplasmatic | rosuvastatin [cytosol] → rosuvastatin [periplasm] | several | - | - | -
rosuvastatin diffusion extracellular to periplasm | rosuvastatin [extracellular space] ⇌ rosuvastatin [periplasm] | several | - | - | -
R-6-Hydroxywarfarin Glucuronate diffusion extracellular to periplasm | R-6-Hydroxywarfarin Glucuronate [extracellular space] ⇌ R-6-Hydroxywarfarin Glucuronate [periplasm] | several | - | - | -
Glucuronate transport in via proton symport R-6-Hydroxywarfarin Glucuronate, periplasmatic | R-6-Hydroxywarfarin Glucuronate [periplasm] + H+ [periplasm] → R-6-Hydroxywarfarin Glucuronate [cytosol] + H+ [cytosol] | several | - | - | -
beta-glucuronidase reaction product export R-6-Hydroxywarfarin, periplasmatic | R-6-Hydroxywarfarin [cytosol] → R-6-Hydroxywarfarin [periplasm] | several | - | - | -
R-6-Hydroxywarfarin diffusion extracellular to periplasm | R-6-Hydroxywarfarin [extracellular space] ⇌ R-6-Hydroxywarfarin [periplasm] | several | - | - | -
R-7-Hydroxy Warfarin Glucuronate diffusion extracellular to periplasm | R-7-Hydroxy Warfarin Glucuronate [extracellular space] ⇌ R-7-Hydroxy Warfarin Glucuronate [periplasm] | several | - | - | -
Glucuronate transport in via proton symport R-7-Hydroxy Warfarin Glucuronate, periplasmatic | R-7-Hydroxy Warfarin Glucuronate [periplasm] + H+ [periplasm] → R-7-Hydroxy Warfarin Glucuronate [cytosol] + H+ [cytosol] | several | - | - | -
beta-glucuronidase reaction product export R-7-Hydroxywarfarin, periplasmatic | R-7-Hydroxywarfarin [cytosol] → R-7-Hydroxywarfarin [periplasm] | several | - | - | -
R-7-Hydroxywarfarin diffusion extracellular to periplasm | R-7-Hydroxywarfarin [extracellular space] ⇌ R-7-Hydroxywarfarin [periplasm] | several | - | - | -
R-8-Hydroxywarfarin Glucuronate diffusion extracellular to periplasm | R-8-Hydroxywarfarin Glucuronate [extracellular space] ⇌ R-8-Hydroxywarfarin Glucuronate [periplasm] | several | - | - | -
Glucuronate transport in via proton symport R-8-Hydroxywarfarin Glucuronate, periplasmatic | R-8-Hydroxywarfarin Glucuronate [periplasm] + H+ [periplasm] → R-8-Hydroxywarfarin Glucuronate [cytosol] + H+ [cytosol] | several | - | - | -
beta-glucuronidase reaction product export R-8-Hydroxywarfarin, periplasmatic | R-8-Hydroxywarfarin [cytosol] → R-8-Hydroxywarfarin [periplasm] | several | - | - | -
R-8-Hydroxywarfarin diffusion extracellular to periplasm | R-8-Hydroxywarfarin [extracellular space] ⇌ R-8-Hydroxywarfarin [periplasm] | several | - | - | -
Salicin diffusion extracellular to periplasm | Salicin [extracellular space] ⇌ Salicin [periplasm] | several | - | - | -
salicin transport via PEP:Pyr PTS, periplasmatic | Phosphoenolpyruvate [cytosol] + Salicin [periplasm] → Pyruvate [cytosol] + Salicin 6-phosphate [cytosol] | several | - | - | -
D-glucitol diffusion extracellular to periplasm | D-glucitol [extracellular space] ⇌ D-glucitol [periplasm] | several | - | - | -
D sorbitol transport via PEPPyr PTS, periplasmatic | Phosphoenolpyruvate [cytosol] + D-glucitol [periplasm] → Pyruvate [cytosol] + D-Sorbitol 6-phosphate [cytosol] | several | - | - | -
beta-glucuronidase reaction product export Sb-611855 (Intermediate Of M3), periplasmatic | Sb-611855 (Intermediate Of M3) [cytosol] → Sb-611855 (Intermediate Of M3) [periplasm] | several | - | - | -
Sb-611855 (Intermediate Of M3) diffusion extracellular to periplasm | Sb-611855 (Intermediate Of M3) [extracellular space] ⇌ Sb-611855 (Intermediate Of M3) [periplasm] | several | - | - | -
beta-glucuronidase reaction product export Sb_Y (Intermediate Of M4), periplasmatic | Sb_Y (Intermediate Of M4) [cytosol] → Sb_Y (Intermediate Of M4) [periplasm] | several | - | - | -
Sb_Y (Intermediate Of M4) diffusion extracellular to periplasm | Sb_Y (Intermediate Of M4) [extracellular space] ⇌ Sb_Y (Intermediate Of M4) [periplasm] | several | - | - | -
SCH 488128 diffusion extracellular to periplasm | SCH 488128 [extracellular space] ⇌ SCH 488128 [periplasm] | several | - | - | -

Subsystem: Transport, periplasmatic